Pathway: Sulfur cycle - Paenibacillus sp. FSL P4-0081
KEGG pathway paen01320
Organism: Paenibacillus sp. FSL P4-0081 (Prokaryotes > Bacteria > Bacilli > Paenibacillus)
Projected from a reference pathway through KEGG orthologs, so not all of it need apply to this organism.
Class: Pathway map

Sulfur is one of the six most common chemical elements CHNOPS that constitute living organisms. This map shows a biogeochemical cycle of sulfur compounds and how different microorganisms are responsible for chemical transformations under different environments including atmospheric, hydrospheric and lithospheric environments. Details of chemical reactions and responsible enzymes are shown in map00920 for Sulfur metabolism. Here chemical transformations are represented by KEGG modules, including sulfur reduction from elemental sulfur to hydrogen sulfide by sulfur-reducing bacteria and archaea, sulfide oxidation from hydrogen sulfide to elemental sulfur by sulfur-oxidizing phototrophs, sulfur oxidataion from thiosulfate to sulfate by sulfur-oxidizing chemotrophs, dissimilatory sulfate reduction by sulfate-reducing bacteria and archaea, and assimilatory sulfate reduction by both prokaryotes and eukaryotes excluding animals.

Assimilatory sulfate reduction, sulfate => H2S (module M00176, complete in this genome):
Step 1: Sulfate => Adenylyl sulfate. ATP + Sulfate <=> Diphosphate + Adenylyl sulfate (R00529, EC 2.7.7.4). Catalysed by sulfate adenylyltransferase: sat (P40081_33995).
Step 2: Adenylyl sulfate => 3'-Phosphoadenylyl sulfate. ATP + Adenylyl sulfate <=> ADP + 3'-Phosphoadenylyl sulfate (R00509, EC 2.7.1.25). Catalysed by adenylylsulfate kinase: P40081_06365.
Step 3: 3'-Phosphoadenylyl sulfate => Sulfite. Thioredoxin + 3'-Phosphoadenylyl sulfate <=> Thioredoxin disulfide + Sulfite + Adenosine 3',5'-bisphosphate (R02021, EC 1.8.4.8). Catalysed by phosphoadenosine phosphosulfate reductase: P40081_34000.
Step 4: Sulfite => Hydrogen sulfide. Hydrogen sulfide + 3 NADP+ + 3 H2O <=> Sulfite + 3 NADPH + 3 H+ (R00858, EC 1.8.1.2). Catalysed by sulfite reductase (NADPH) flavoprotein alpha-component: P40081_23010; sulfite reductase (NADPH) hemoprotein beta-component: P40081_23005.

Further reactions:
  Hydrogen sulfide => L-Cysteine. O-Acetyl-L-serine + Hydrogen sulfide <=> L-Cysteine + Acetate (R00897, EC 2.5.1.47). Catalysed by cysteine synthase: P40081_00345, P40081_14465.

Other genes on the map:
  P40081_06700: Crp/Fnr family transcriptional regulator [K16937; EC 1.8.5.2]

Modules complete in this genome:
  Cysteine biosynthesis, serine => cysteine (M00021)
  Assimilatory sulfate reduction, sulfate => H2S (M00176)
